indole-3-acetate biosynthesis VI (bacteria) in an organism or community that the file does not name
Subsystem of R_bromii_L263 (cumbof/muODE), a genome-scale metabolic model of an organism or community that the file does not name. It holds 9 reactions and 2 genes.

reaction | equation | compartment | EC | gene rule | PMID
L-Aspartate:2-oxoglutarate aminotransferase | 2-Oxoglutarate + L-Aspartate ⇌ L-Glutamate + Oxaloacetate | cytosol | 2.6.1.1, 2.6.1.57, 2.6.1.27 | NZ_DS480312_1_502 or NZ_DS480325_1_35 | -
L-Tryptophan:2-oxoglutarate aminotransferase | 2-Oxoglutarate + L-Tryptophan ⇌ L-Glutamate + Indolepyruvate | cytosol | 2.6.1.1, 2.6.1.57, 2.6.1.27 | NZ_DS480312_1_502 or NZ_DS480325_1_35 | -
L-Phenylalanine:2-oxoglutarate aminotransferase | 2-Oxoglutarate + L-Phenylalanine ⇌ L-Glutamate + Phenylpyruvate | cytosol | 2.6.1.1, 2.6.1.57, 2.6.1.27 | NZ_DS480312_1_502 or NZ_DS480325_1_35 | -
L-Tyrosine:2-oxoglutarate aminotransferase | 2-Oxoglutarate + L-Tyrosine ⇌ L-Glutamate + p-hydroxyphenylpyruvate | cytosol | 2.6.1.1, 2.6.1.57, 2.6.1.27 | NZ_DS480312_1_502 or NZ_DS480325_1_35 | -
L-Cysteine:2-oxoglutarate aminotransferase | 2-Oxoglutarate + L-Cysteine ⇌ L-Glutamate + Mercaptopyruvate | cytosol | 2.6.1.1, 2.6.1.57, 2.6.1.27 | NZ_DS480312_1_502 or NZ_DS480325_1_35 | -
L-Cysteate:2-oxoglutarate aminotransferase | 2-Oxoglutarate + L-Cysteate ⇌ L-Glutamate + 3-Sulfopyruvate | cytosol | 2.6.1.1, 2.6.1.57, 2.6.1.27 | NZ_DS480312_1_502 or NZ_DS480325_1_35 | -
3-Sulfino-L-alanine:2-oxoglutarate aminotransferase | 2-Oxoglutarate + 3-Sulfinoalanine ⇌ L-Glutamate + 3-Sulfinopyruvate | cytosol | 2.6.1.1, 2.6.1.57, 2.6.1.27 | NZ_DS480312_1_502 or NZ_DS480325_1_35 | -
5-Hydroxy-L-tryptophan:2-oxoglutarate aminotransferase | 2-Oxoglutarate + 5-Hydroxy-L-tryptophan ⇌ L-Glutamate + 5-Hydroxyindolepyruvate | cytosol | 2.6.1.1, 2.6.1.57, 2.6.1.27 | NZ_DS480312_1_502 or NZ_DS480325_1_35 | -
L-erythro-4-Hydroxyglutamate:2-oxoglutarate aminotransferase | 2-Oxoglutarate + (2S,4R)-2-amino-4-hydroxypentanedioate ⇌ L-Glutamate + (2R)-2-hydroxy-4-oxopentanedioate | cytosol | 2.6.1.1, 2.6.1.57, 2.6.1.27 | NZ_DS480312_1_502 or NZ_DS480325_1_35 | -

Genes: NZ_DS480312_1_502, NZ_DS480325_1_35